methyl tert-butyl ether degradation in an organism or community that the file does not name
Subsystem of F_prausnitzii_A2165 (cumbof/muODE), a genome-scale metabolic model of an organism or community that the file does not name. It holds 39 reactions and 2 genes.

1. Succinyl-CoA:acetyl-CoA C-acyltransferase, EC 2.3.1.16, 2.3.1.9
   CoA + 3-Oxoadipyl-CoA => Acetyl-CoA + Succinyl-CoA  (cytosol)
   Genes: CP022479_1_355
   KEGG R00829; MetaNetX MNXR94967

2. Acetyl-CoA:acetyl-CoA C-acetyltransferase, EC 2.3.1.16, 2.3.1.9
   2 Acetyl-CoA <=> CoA + Acetoacetyl-CoA  (cytosol)
   Genes: CP022479_1_355
   KEGG R00238; MetaNetX MNXR95194

3. (S)-3-Hydroxybutanoyl-CoA:NAD+ oxidoreductase, EC 1.1.1.35
   NAD + (S)-3-Hydroxybutyryl-CoA <=> H+ + NADH + Acetoacetyl-CoA  (cytosol)
   Genes: CP022479_1_353
   KEGG R01975; MetaNetX MNXR100541

4. acetyl-CoA:propanoyl-CoA 2-C-acetyltransferase, EC 2.3.1.16, 2.3.1.9
   Acetyl-CoA + Propionyl-CoA <=> CoA + 2-Methylacetoacetyl-CoA  (cytosol)
   Genes: CP022479_1_355
   KEGG R00927; MetaNetX MNXR95195

5. butanoyl-CoA:acetyl-CoA C-butanoyltransferase, EC 2.3.1.16, 2.3.1.9
   Acetyl-CoA + Butyryl-CoA <=> CoA + 3-Oxohexanoyl-CoA  (cytosol)
   Genes: CP022479_1_355
   KEGG R01177; MetaNetX MNXR95196

6. (S)-Hydroxyhexanoyl-CoA:NAD+ oxidoreductase, EC 1.1.1.35
   NAD + (S)-Hydroxyhexanoyl-CoA <=> H+ + NADH + 3-Oxohexanoyl-CoA  (cytosol)
   Genes: CP022479_1_353
   KEGG R04748; MetaNetX MNXR100543

7. Octanoyl-CoA:acetyl-CoA C-acyltransferase, EC 2.3.1.16, 2.3.1.9
   Acetyl-CoA + Octanoyl-CoA <=> CoA + 3-Oxodecanoyl-CoA  (cytosol)
   Genes: CP022479_1_355
   KEGG R03778; MetaNetX MNXR95198

8. (S)-Hydroxydecanoyl-CoA:NAD+ oxidoreductase, EC 1.1.1.35
   NAD + (S)-Hydroxydecanoyl-CoA <=> H+ + NADH + 3-Oxodecanoyl-CoA  (cytosol)
   Genes: CP022479_1_353
   KEGG R04743; MetaNetX MNXR100545

9. myristoyl-CoA:acetylCoA C-myristoyltransferase, EC 2.3.1.16, 2.3.1.9
   Acetyl-CoA + Myristoyl-CoA <=> CoA + 3-Oxopalmitoyl-CoA  (cytosol)
   Genes: CP022479_1_355
   KEGG R03991; MetaNetX MNXR95203

10. (S)-3-Hydroxyhexadecanoyl-CoA:NAD+ oxidoreductase, EC 1.1.1.35
   NAD + (S)-3-Hydroxyhexadecanoyl-CoA <=> H+ + NADH + 3-Oxopalmitoyl-CoA  (cytosol)
   Genes: CP022479_1_353
   KEGG R04737; MetaNetX MNXR100548

11. Decanoyl-CoA:acetyl-CoA C-acyltransferase, EC 2.3.1.16, 2.3.1.9
   Acetyl-CoA + Decanoyl-CoA <=> CoA + 3-Oxododecanoyl-CoA  (cytosol)
   Genes: CP022479_1_355
   KEGG R04742; MetaNetX MNXR95200

12. (S)-3-Hydroxydodecanoyl-CoA:NAD+ oxidoreductase, EC 1.1.1.35
   NAD + (S)-3-Hydroxydodecanoyl-CoA <=> H+ + NADH + 3-Oxododecanoyl-CoA  (cytosol)
   Genes: CP022479_1_353
   KEGG R04741; MetaNetX MNXR100546

13. Hexanoyl-CoA:acetyl-CoA C-acyltransferase, EC 2.3.1.16, 2.3.1.9
   Acetyl-CoA + Hexanoyl-CoA <=> CoA + 3-Oxooctanoyl-CoA  (cytosol)
   Genes: CP022479_1_355
   KEGG R04747; MetaNetX MNXR109092

14. (S)-Hydroxyoctanoyl-CoA:NAD+ oxidoreductase, EC 1.1.1.35
   NAD + (S)-Hydroxyoctanoyl-CoA <=> H+ + NADH + 3-Oxooctanoyl-CoA  (cytosol)
   Genes: CP022479_1_353
   KEGG R04745; MetaNetX MNXR100544

15. rxn03796, EC 2.3.1.16, 2.3.1.9
   CoA + Benzoyl acetyl-CoA <=> H+ + Acetyl-CoA + Benzoyl-CoA  (cytosol)
   Genes: CP022479_1_355
   KEGG R05506; MetaNetX MNXR109642

16. Acyl-CoA:acetyl-CoA C-acyltransferase, EC 2.3.1.16, 2.3.1.9
   Acetyl-CoA + Acyl-CoA <=> CoA + 3-Oxoacyl-CoA  (cytosol)
   Genes: CP022479_1_355
   KEGG R00391; MetaNetX MNXR100928

17. (3S)-3-Hydroxyacyl-CoA:NAD+ oxidoreductase, EC 1.1.1.35
   NAD + (S)-3-Hydroxyacyl-CoA <=> H+ + NADH + 3-Oxoacyl-CoA  (cytosol)
   Genes: CP022479_1_353
   KEGG R01778; MetaNetX MNXR100551

18. Lauroyl-CoA:acetyl-CoA C-acyltransferase, EC 2.3.1.16, 2.3.1.9
   Acetyl-CoA + Lauroyl-CoA <=> CoA + 3-Oxotetradecanoyl-CoA  (cytosol)
   Genes: CP022479_1_355
   KEGG R03858; MetaNetX MNXR95201

19. (S)-3-Hydroxytetradecanoyl-CoA:NAD+ oxidoreductase, EC 1.1.1.35
   H+ + NADH + 3-Oxotetradecanoyl-CoA => NAD + (S)-3-Hydroxytetradecanoyl-CoA  (cytosol)
   Genes: CP022479_1_353
   KEGG R04739; MetaNetX MNXR100547

20. rxn07681, EC 2.3.1.16, 2.3.1.9
   Acetyl-CoA + OPC6-CoA <=> CoA + 3-Oxo-OPC8-CoA  (cytosol)
   Genes: CP022479_1_355
   KEGG R07891; MetaNetX MNXR111474

21. rxn07680, EC 1.1.1.35
   NAD + 3-Hydroxy-OPC8-CoA <=> H+ + NADH + 3-Oxo-OPC8-CoA  (cytosol)
   Genes: CP022479_1_353
   KEGG R07890; MetaNetX MNXR111473

22. rxn07685, EC 2.3.1.16, 2.3.1.9
   Acetyl-CoA + OPC4-CoA <=> CoA + 3-Oxo-OPC6-CoA  (cytosol)
   Genes: CP022479_1_355
   KEGG R07895; MetaNetX MNXR111478

23. rxn07684, EC 1.1.1.35
   NAD + 3-Hydroxy-OPC6-CoA <=> H+ + NADH + 3-Oxo-OPC6-CoA  (cytosol)
   Genes: CP022479_1_353
   KEGG R07894; MetaNetX MNXR111477

24. rxn07689, EC 2.3.1.16, 2.3.1.9
   Acetyl-CoA + (+)-7-Isojasmonic acid CoA <=> CoA + 3-Oxo-OPC4-CoA  (cytosol)
   Genes: CP022479_1_355
   KEGG R07899; MetaNetX MNXR111482

25. rxn07688, EC 1.1.1.35
   NAD + 3-Hydroxy-OPC4-CoA <=> H+ + NADH + 3-Oxo-OPC4-CoA  (cytosol)
   Genes: CP022479_1_353
   KEGG R07898; MetaNetX MNXR111481

26. rxn07727, EC 2.3.1.16, 2.3.1.9
   Acetyl-CoA + (4Z,7Z,10Z,13Z,16Z,19Z)-Docosahexaenoyl-CoA <=> CoA + (6Z,9Z,12Z,15Z,18Z,21Z)-3-Oxotetracosahexa-6,9,12,15,18,21-enoyl-CoA  (cytosol)
   Genes: CP022479_1_355
   KEGG R07937; MetaNetX MNXR111520

27. rxn07743, EC 2.3.1.16, 2.3.1.9
   Acetyl-CoA + (4Z,7Z,10Z,13Z,16Z)-Docosapentaenoyl-CoA <=> CoA + (6Z,9Z,12Z,15Z,18Z)-3-Oxotetracosapenta-6,9,12,15,18-enoyl-CoA  (cytosol)
   Genes: CP022479_1_355
   KEGG R07953; MetaNetX MNXR111536

28. 7-methyl-3-oxo-6-octenoyl-CoA:acetyl-CoA C-acyltransferase, EC 2.3.1.16, 2.3.1.9
   CoA + 7-Methyl-3-oxo-6-octenoyl-CoA <=> Acetyl-CoA + 5-Methylhex-4-enoyl-CoA  (cytosol)
   Genes: CP022479_1_355
   KEGG R08091; MetaNetX MNXR111670

29. 3-methylcrotonyl-CoA:acetyl-CoA C-acyltransferase, EC 2.3.1.16, 2.3.1.9
   CoA + 5-Methyl-3-oxo-4-hexenoyl-CoA <=> H+ + Acetyl-CoA + Dimethylacryloyl-CoA  (cytosol)
   Genes: CP022479_1_355
   KEGG R08095; MetaNetX MNXR111674

30. 3alpha,7alpha,24-trihydroxy-5beta-cholestanoyl-CoA:NAD+ oxidoreductase, EC 1.1.1.35
   NAD + 3alpha,7alpha,24-Trihydroxy-5beta-cholestanoyl-CoA <=> H+ + NADH + 3alpha,7alpha-Dihydroxy-5beta-24-oxocholestanoyl-CoA  (cytosol)
   Genes: CP022479_1_353
   KEGG R04810; MetaNetX MNXR109134

31. acetyl-CoA C-acyltransferase, putative / 3-ketoacyl-CoA thiolase, putative, EC 2.3.1.16, 2.3.1.9
   CoA + 3alpha,7alpha-Dihydroxy-5beta-24-oxocholestanoyl-CoA => Propionyl-CoA + Chenodeoxyglycocholoyl-CoA  (cytosol)
   Genes: CP022479_1_355

32. 3alpha,7alpha,12alpha,24-tetrahydroxy-5beta-cholestanoyl-CoA:NAD+ oxidoreductase, EC 1.1.1.35
   NAD + 3alpha,7alpha,12alpha,24-Tetrahydroxy-5beta-cholestanoyl-CoA <=> H+ + NADH + 3alpha,7alpha,12alpha-Trihydroxy-5beta-24-oxocholestanoyl-CoA  (cytosol)
   Genes: CP022479_1_353
   KEGG R04812; MetaNetX MNXR109136

33. 3alpha,7alpha,12alpha,24-tetrahydroxy-5beta-cholestanoyl-CoA:NAD+ oxidoreductase, EC 1.1.1.35
   NAD + (24R,25R)-3alpha,7alpha,12alpha,24-Tetrahydroxy-5beta-cholestan-26- oyl-CoA <=> H+ + NADH + 3alpha,7alpha,12alpha-Trihydroxy-5beta-24-oxocholestanoyl-CoA  (cytosol)
   Genes: CP022479_1_353

34. (3S)-3-Hydroxyacyl-CoA:NAD+ oxidoreductase, EC 1.1.1.35
   NAD + (Hydroxymethylphenyl)succinyl-CoA <=> H+ + NADH + Benzoylsuccinyl-CoA  (cytosol)
   Genes: CP022479_1_353
   KEGG R05575; MetaNetX MNXR109693

35. (S)-3-hydroxyacyl-CoA:NAD+ oxidoreductase, EC 1.1.1.35
   H+ + NADH + 3-Oxoadipyl-CoA => NAD + (3S)-3-Hydroxyadipyl-CoA  (cytosol)
   Genes: CP022479_1_353
   KEGG R06941; MetaNetX MNXR100555

36. 3-hydroxy-5-methylhex-4-enoyl-CoA:NAD+ oxidoreductase, EC 1.1.1.35
   NAD + 3-Hydroxy-5-methylhex-4-enoyl-CoA <=> H+ + NADH + 5-Methyl-3-oxo-4-hexenoyl-CoA  (cytosol)
   Genes: CP022479_1_353
   KEGG R08094; MetaNetX MNXR111673

37. 3-hydroxyacyl-CoA dehydrogenase (3-oxooctadecanoyl-CoA), EC 1.1.1.35
   NAD + (S)-3-Hydroxyoctadecanoyl-CoA => H+ + NADH + 3-Oxostearoyl-CoA  (cytosol)
   Genes: CP022479_1_353

38. 3-ketoacyl-CoA thiolase, EC 2.3.1.16, 2.3.1.9
   CoA + 3-Oxostearoyl-CoA => H+ + Acetyl-CoA + Palmitoyl-CoA  (cytosol)
   Genes: CP022479_1_355

39. 3-Hydroxy-2-methylpropanoate:NAD+ oxidoreductase, EC 1.1.1.35
   NAD + (2R)-3-hydroxy-2-methylpropanoate <=> H+ + NADH + (2S)-2-methyl-3-oxopropanoate  (cytosol)
   Genes: CP022479_1_353

Genes: CP022479_1_355, CP022479_1_353